# Lysine degradation - Stutzerimonas stutzeri DSM 10701
KEGG pathway psj00310
Organism: Stutzerimonas stutzeri DSM 10701 (Prokaryotes > Bacteria > other Gammaproteobacteria > Stutzerimonas)
Projected from a reference pathway through KEGG orthologs, so not all of it need apply to this organism.
Class: Metabolism > Amino acid metabolism

## Lysine degradation, bacteria, L-lysine => glutarate => succinate/acetyl-CoA (module M00957, partly present)
1. L-Lysine => 5-Aminopentanamide. Reaction R00449. No gene is listed for this step.
2. 5-Aminopentanamide => 5-Aminopentanoate. Reaction R02273. No gene is listed for this step.
3. 5-Aminopentanoate <=> 5-Oxopentanoate. 5-Aminopentanoate + 2-Oxoglutarate <=> 5-Oxopentanoate + L-Glutamate (R02274, EC 2.6.1.48). Catalysed by 5-aminovalerate/4-aminobutyrate aminotransferase: PSJM300_03350.
4. 5-Oxopentanoate <=> Glutarate. 5-Oxopentanoate + NAD+ + H2O <=> Glutarate + NADH + H+ (R02401, EC 1.2.1.20). Catalysed by succinate-semialdehyde dehydrogenase / glutarate-semialdehyde dehydrogenase: PSJM300_18745.
5. Glutarate + 2-Oxoglutarate => (S)-2-Hydroxyglutarate + Succinate. Reaction R12216. No gene is listed for this step.
6. (S)-2-Hydroxyglutarate => 2-Oxoglutarate. Reaction R12217. No gene is listed for this step.
7. From the product of step 4: Glutarate => Glutaryl-CoA. Glutarate + Succinyl-CoA <=> Glutaryl-CoA + Succinate (R13035, EC 2.8.3.-). Catalysed by glutaryl-CoA transferase: PSJM300_17435.
8. Glutaryl-CoA => Crotonoyl-CoA. Glutaryl-CoA + Electron-transferring flavoprotein <=> Crotonoyl-CoA + Reduced electron-transferring flavoprotein + CO2 (R02488, EC 1.3.8.6). Catalysed by glutaryl-CoA dehydrogenase: PSJM300_17440.
9. Crotonoyl-CoA => (S)-3-Hydroxybutanoyl-CoA. (S)-3-Hydroxybutanoyl-CoA <=> Crotonoyl-CoA + H2O (R03026, EC 4.2.1.17). Catalysed by 3-hydroxyacyl-CoA dehydrogenase / enoyl-CoA hydratase / 3-hydroxybutyryl-CoA epimerase / enoyl-CoA isomerase: fadB (PSJM300_06755).
10. (S)-3-Hydroxybutanoyl-CoA <=> Acetoacetyl-CoA. (S)-3-Hydroxybutanoyl-CoA + NAD+ <=> Acetoacetyl-CoA + NADH + H+ (R01975, EC 1.1.1.35). Catalysed by 3-hydroxyacyl-CoA dehydrogenase / enoyl-CoA hydratase / 3-hydroxybutyryl-CoA epimerase / enoyl-CoA isomerase: fadB.
11. Acetoacetyl-CoA => Acetyl-CoA. 2 Acetyl-CoA <=> CoA + Acetoacetyl-CoA (R00238, EC 2.3.1.9). Catalysed by acetyl-CoA C-acetyltransferase: PSJM300_09940, PSJM300_19085.

## Further reactions
- L-Lysine <=> D-Lysine (R00460, EC 5.1.1.10). Catalysed by amino-acid racemase: PSJM300_16040.
- [Dihydrolipoyllysine-residue succinyltransferase] S-glutaryldihydrolipoyllysine => Glutaryl-CoA. Glutaryl-CoA + Enzyme N6-(dihydrolipoyl)lysine <=> CoA + [Dihydrolipoyllysine-residue succinyltransferase] S-glutaryldihydrolipoyllysine (R02571, EC 2.3.1.61). Catalysed by 2-oxoglutarate dehydrogenase E2 component (dihydrolipoamide succinyltransferase): PSJM300_13475.
- Enzyme N6-(dihydrolipoyl)lysine => Enzyme N6-(lipoyl)lysine. Enzyme N6-(dihydrolipoyl)lysine + NAD+ <=> Enzyme N6-(lipoyl)lysine + NADH + H+ (R07618, EC 1.8.1.4). Catalysed by dihydrolipoyl dehydrogenase: PSJM300_13480.
